RBA model of TFA model of The Consensus Genome-Scale Metabolic Model of Yeast (SchubertP/DeleteriousGenes): Reactions with no subsystem (part 11 of 103)
Organism: Saccharomyces cerevisiae S288C
8844 reactions and 1384 genes.

- ∆rG' for R_PFK26_1 ⇌ ∆rG' forward coupling for R_PFK26_1 in the cytoplasm. transformed Gibbs energy of reaction for PFK26_1, no gene assigned.
- 1000 flux reverse coupling for R_PGI → 1000 ∆rG' reverse coupling for R_PGI + simultaneous use for R_PGI in the cytoplasm. reverse use variable for PGI, no gene assigned.
- ∆rG' for R_PGI + ∆rG' reverse coupling for R_PGI ⇌ ∆rG' forward coupling for R_PGI in the cytoplasm. transformed Gibbs energy of reaction for PGI, no gene assigned.
- 1000 flux forward coupling for R_PGI → 1000 ∆rG' forward coupling for R_PGI + simultaneous use for R_PGI in the cytoplasm. forward use variable for PGI, no gene assigned.
- 1000 flux forward coupling for R_PGLYCP → 1000 ∆rG' forward coupling for R_PGLYCP in the cytoplasm. forward use variable for PGLYCP, no gene assigned.
- ∆rG' for R_PGLYCP ⇌ ∆rG' forward coupling for R_PGLYCP in the cytoplasm. transformed Gibbs energy of reaction for PGLYCP, no gene assigned.
- 1000 flux reverse coupling for R_PGMT → 1000 ∆rG' reverse coupling for R_PGMT + simultaneous use for R_PGMT in the cytoplasm. reverse use variable for PGMT, no gene assigned.
- ∆rG' for R_PGMT + ∆rG' reverse coupling for R_PGMT ⇌ ∆rG' forward coupling for R_PGMT in the cytoplasm. transformed Gibbs energy of reaction for PGMT, no gene assigned.
- 1000 flux forward coupling for R_PGMT → 1000 ∆rG' forward coupling for R_PGMT + simultaneous use for R_PGMT in the cytoplasm. forward use variable for PGMT, no gene assigned.
- 1000 flux forward coupling for R_PHEACt → 1000 ∆rG' forward coupling for R_PHEACt in the cytoplasm. forward use variable for PHEACt, no gene assigned.
- ∆rG' for R_PHEACt ⇌ ∆rG' forward coupling for R_PHEACt in the cytoplasm. transformed Gibbs energy of reaction for PHEACt, no gene assigned.
- 1000 flux reverse coupling for R_PHETA1 → 1000 ∆rG' reverse coupling for R_PHETA1 + simultaneous use for R_PHETA1 in the cytoplasm. reverse use variable for PHETA1, no gene assigned.
- ∆rG' for R_PHETA1 + ∆rG' reverse coupling for R_PHETA1 ⇌ ∆rG' forward coupling for R_PHETA1 in the cytoplasm. transformed Gibbs energy of reaction for PHETA1, no gene assigned.
- 1000 flux forward coupling for R_PHETA1 → 1000 ∆rG' forward coupling for R_PHETA1 + simultaneous use for R_PHETA1 in the cytoplasm. forward use variable for PHETA1, no gene assigned.
- 1000 flux forward coupling for R_PHEt2r → 1000 ∆rG' forward coupling for R_PHEt2r in the cytoplasm. forward use variable for PHEt2r, no gene assigned.
- 1000 flux forward coupling for R_PHEtm → 1000 ∆rG' forward coupling for R_PHEtm in the cytoplasm. forward use variable for PHEtm, no gene assigned.
- ∆rG' for R_PHEtm ⇌ ∆rG' forward coupling for R_PHEtm in the cytoplasm. transformed Gibbs energy of reaction for PHEtm, no gene assigned.
- 1000 flux forward coupling for R_PIt2m → 1000 ∆rG' forward coupling for R_PIt2m in the cytoplasm. forward use variable for PIt2m, no gene assigned.
- ∆rG' for R_PIt2m ⇌ ∆rG' forward coupling for R_PIt2m in the cytoplasm. transformed Gibbs energy of reaction for PIt2m, no gene assigned.
- 1000 flux forward coupling for R_PIt2r → 1000 ∆rG' forward coupling for R_PIt2r in the cytoplasm. forward use variable for PIt2r, no gene assigned.
- ∆rG' for R_PIt2r ⇌ ∆rG' forward coupling for R_PIt2r in the cytoplasm. transformed Gibbs energy of reaction for PIt2r, no gene assigned.
- 1000 flux reverse coupling for R_PItg → 1000 ∆rG' reverse coupling for R_PItg + simultaneous use for R_PItg in the cytoplasm. reverse use variable for PItg, no gene assigned.
- ∆rG' for R_PItg + ∆rG' reverse coupling for R_PItg ⇌ ∆rG' forward coupling for R_PItg in the cytoplasm. transformed Gibbs energy of reaction for PItg, no gene assigned.
- 1000 flux forward coupling for R_PItg → 1000 ∆rG' forward coupling for R_PItg + simultaneous use for R_PItg in the cytoplasm. forward use variable for PItg, no gene assigned.
- 1000 flux reverse coupling for R_PMANM → 1000 ∆rG' reverse coupling for R_PMANM + simultaneous use for R_PMANM in the cytoplasm. reverse use variable for PMANM, no gene assigned.
- ∆rG' for R_PMANM + ∆rG' reverse coupling for R_PMANM ⇌ ∆rG' forward coupling for R_PMANM in the cytoplasm. transformed Gibbs energy of reaction for PMANM, no gene assigned.
- 1000 flux forward coupling for R_PMANM → 1000 ∆rG' forward coupling for R_PMANM + simultaneous use for R_PMANM in the cytoplasm. forward use variable for PMANM, no gene assigned.
- 1000 flux forward coupling for R_PMEVK → 1000 ∆rG' forward coupling for R_PMEVK in the cytoplasm. forward use variable for PMEVK, no gene assigned.
- ∆rG' for R_PMEVK ⇌ ∆rG' forward coupling for R_PMEVK in the cytoplasm. transformed Gibbs energy of reaction for PMEVK, no gene assigned.
- 1000 flux forward coupling for R_PMPK → 1000 ∆rG' forward coupling for R_PMPK in the cytoplasm. forward use variable for PMPK, no gene assigned.
- ∆rG' for R_PMPK ⇌ ∆rG' forward coupling for R_PMPK in the cytoplasm. transformed Gibbs energy of reaction for PMPK, no gene assigned.
- 1000 flux reverse coupling for R_PMTCOAFABP1tc → 1000 ∆rG' reverse coupling for R_PMTCOAFABP1tc + simultaneous use for R_PMTCOAFABP1tc in the cytoplasm. reverse use variable for PMTCOAFABP1tc, no gene assigned.
- ∆rG' for R_PMTCOAFABP1tc + ∆rG' reverse coupling for R_PMTCOAFABP1tc ⇌ ∆rG' forward coupling for R_PMTCOAFABP1tc in the cytoplasm. transformed Gibbs energy of reaction for PMTCOAFABP1tc, no gene assigned.
- 1000 flux forward coupling for R_PMTCOAFABP1tc → 1000 ∆rG' forward coupling for R_PMTCOAFABP1tc + simultaneous use for R_PMTCOAFABP1tc in the cytoplasm. forward use variable for PMTCOAFABP1tc, no gene assigned.
- 1000 flux forward coupling for R_PNTOt2 → 1000 ∆rG' forward coupling for R_PNTOt2 in the cytoplasm. forward use variable for PNTOt2, no gene assigned.
- 1000 flux forward coupling for R_POLYAO → 1000 ∆rG' forward coupling for R_POLYAO in the cytoplasm. forward use variable for POLYAO, no gene assigned.
- ∆rG' for R_POLYAO ⇌ ∆rG' forward coupling for R_POLYAO in the cytoplasm. transformed Gibbs energy of reaction for POLYAO, no gene assigned.
- 1000 flux forward coupling for R_POLYAO2 → 1000 ∆rG' forward coupling for R_POLYAO2 in the cytoplasm. forward use variable for POLYAO2, no gene assigned.
- ∆rG' for R_POLYAO2 ⇌ ∆rG' forward coupling for R_POLYAO2 in the cytoplasm. transformed Gibbs energy of reaction for POLYAO2, no gene assigned.
- 1000 flux forward coupling for R_POLYAO3 → 1000 ∆rG' forward coupling for R_POLYAO3 in the cytoplasm. forward use variable for POLYAO3, no gene assigned.
- ∆rG' for R_POLYAO3 ⇌ ∆rG' forward coupling for R_POLYAO3 in the cytoplasm. transformed Gibbs energy of reaction for POLYAO3, no gene assigned.
- 1000 flux forward coupling for R_PPA → 1000 ∆rG' forward coupling for R_PPA in the cytoplasm. forward use variable for PPA, no gene assigned.
- ∆rG' for R_PPA ⇌ ∆rG' forward coupling for R_PPA in the cytoplasm. transformed Gibbs energy of reaction for PPA, no gene assigned.
- 1000 flux forward coupling for R_PPAm → 1000 ∆rG' forward coupling for R_PPAm in the cytoplasm. forward use variable for PPAm, no gene assigned.
- ∆rG' for R_PPAm ⇌ ∆rG' forward coupling for R_PPAm in the cytoplasm. transformed Gibbs energy of reaction for PPAm, no gene assigned.
- 1000 flux forward coupling for R_PPBNGS → 1000 ∆rG' forward coupling for R_PPBNGS in the cytoplasm. forward use variable for PPBNGS, no gene assigned.
- ∆rG' for R_PPBNGS ⇌ ∆rG' forward coupling for R_PPBNGS in the cytoplasm. transformed Gibbs energy of reaction for PPBNGS, no gene assigned.
- 1000 flux forward coupling for R_PPCK → 1000 ∆rG' forward coupling for R_PPCK in the cytoplasm. forward use variable for PPCK, no gene assigned.
- ∆rG' for R_PPCK ⇌ ∆rG' forward coupling for R_PPCK in the cytoplasm. transformed Gibbs energy of reaction for PPCK, no gene assigned.
- 1000 flux forward coupling for R_PPCOAtm → 1000 ∆rG' forward coupling for R_PPCOAtm in the cytoplasm. forward use variable for PPCOAtm, no gene assigned.
- ∆rG' for R_PPCOAtm ⇌ ∆rG' forward coupling for R_PPCOAtm in the cytoplasm. transformed Gibbs energy of reaction for PPCOAtm, no gene assigned.
- 1000 flux forward coupling for R_PPI2t2 → 1000 ∆rG' forward coupling for R_PPI2t2 in the cytoplasm. forward use variable for PPI2t2, no gene assigned.
- 1000 flux reverse coupling for R_PPIterm → 1000 ∆rG' reverse coupling for R_PPIterm + simultaneous use for R_PPIterm in the cytoplasm. reverse use variable for PPIterm, no gene assigned.
- ∆rG' for R_PPIterm + ∆rG' reverse coupling for R_PPIterm ⇌ ∆rG' forward coupling for R_PPIterm in the cytoplasm. transformed Gibbs energy of reaction for PPIterm, no gene assigned.
- 1000 flux forward coupling for R_PPIterm → 1000 ∆rG' forward coupling for R_PPIterm + simultaneous use for R_PPIterm in the cytoplasm. forward use variable for PPIterm, no gene assigned.
- 1000 flux reverse coupling for R_PPItlp → 1000 ∆rG' reverse coupling for R_PPItlp + simultaneous use for R_PPItlp in the cytoplasm. reverse use variable for PPItlp, no gene assigned.
- ∆rG' for R_PPItlp + ∆rG' reverse coupling for R_PPItlp ⇌ ∆rG' forward coupling for R_PPItlp in the cytoplasm. transformed Gibbs energy of reaction for PPItlp, no gene assigned.
- 1000 flux forward coupling for R_PPItlp → 1000 ∆rG' forward coupling for R_PPItlp + simultaneous use for R_PPItlp in the cytoplasm. forward use variable for PPItlp, no gene assigned.
- 1000 flux reverse coupling for R_PPItm → 1000 ∆rG' reverse coupling for R_PPItm + simultaneous use for R_PPItm in the cytoplasm. reverse use variable for PPItm, no gene assigned.
- ∆rG' for R_PPItm + ∆rG' reverse coupling for R_PPItm ⇌ ∆rG' forward coupling for R_PPItm in the cytoplasm. transformed Gibbs energy of reaction for PPItm, no gene assigned.
- 1000 flux forward coupling for R_PPItm → 1000 ∆rG' forward coupling for R_PPItm + simultaneous use for R_PPItm in the cytoplasm. forward use variable for PPItm, no gene assigned.
- 1000 flux reverse coupling for R_PPItx → 1000 ∆rG' reverse coupling for R_PPItx + simultaneous use for R_PPItx in the cytoplasm. reverse use variable for PPItx, no gene assigned.
- ∆rG' for R_PPItx + ∆rG' reverse coupling for R_PPItx ⇌ ∆rG' forward coupling for R_PPItx in the cytoplasm. transformed Gibbs energy of reaction for PPItx, no gene assigned.
- 1000 flux forward coupling for R_PPItx → 1000 ∆rG' forward coupling for R_PPItx + simultaneous use for R_PPItx in the cytoplasm. forward use variable for PPItx, no gene assigned.
- 1000 flux forward coupling for R_PPND2 → 1000 ∆rG' forward coupling for R_PPND2 in the cytoplasm. forward use variable for PPND2, no gene assigned.
- ∆rG' for R_PPND2 ⇌ ∆rG' forward coupling for R_PPND2 in the cytoplasm. transformed Gibbs energy of reaction for PPND2, no gene assigned.
- 1000 flux forward coupling for R_PPNDH → 1000 ∆rG' forward coupling for R_PPNDH in the cytoplasm. forward use variable for PPNDH, no gene assigned.
- ∆rG' for R_PPNDH ⇌ ∆rG' forward coupling for R_PPNDH in the cytoplasm. transformed Gibbs energy of reaction for PPNDH, no gene assigned.
- 1000 flux forward coupling for R_PPYRDC → 1000 ∆rG' forward coupling for R_PPYRDC in the cytoplasm. forward use variable for PPYRDC, no gene assigned.
- ∆rG' for R_PPYRDC ⇌ ∆rG' forward coupling for R_PPYRDC in the cytoplasm. transformed Gibbs energy of reaction for PPYRDC, no gene assigned.
- 1000 flux forward coupling for R_PRAIi → 1000 ∆rG' forward coupling for R_PRAIi in the cytoplasm. forward use variable for PRAIi, no gene assigned.
- ∆rG' for R_PRAIi ⇌ ∆rG' forward coupling for R_PRAIi in the cytoplasm. transformed Gibbs energy of reaction for PRAIi, no gene assigned.
- 1000 flux forward coupling for R_PROt2r → 1000 ∆rG' forward coupling for R_PROt2r in the cytoplasm. forward use variable for PROt2r, no gene assigned.
- 1000 flux reverse coupling for R_PROtm → 1000 ∆rG' reverse coupling for R_PROtm + simultaneous use for R_PROtm in the cytoplasm. reverse use variable for PROtm, no gene assigned.
- ∆rG' for R_PROtm + ∆rG' reverse coupling for R_PROtm ⇌ ∆rG' forward coupling for R_PROtm in the cytoplasm. transformed Gibbs energy of reaction for PROtm, no gene assigned.
- 1000 flux forward coupling for R_PROtm → 1000 ∆rG' forward coupling for R_PROtm + simultaneous use for R_PROtm in the cytoplasm. forward use variable for PROtm, no gene assigned.
- 1000 flux forward coupling for R_PRPPS → 1000 ∆rG' forward coupling for R_PRPPS in the cytoplasm. forward use variable for PRPPS, no gene assigned.
- ∆rG' for R_PRPPS ⇌ ∆rG' forward coupling for R_PRPPS in the cytoplasm. transformed Gibbs energy of reaction for PRPPS, no gene assigned.
- 1000 flux reverse coupling for R_PRPPtm → 1000 ∆rG' reverse coupling for R_PRPPtm + simultaneous use for R_PRPPtm in the cytoplasm. reverse use variable for PRPPtm, no gene assigned.
- ∆rG' for R_PRPPtm + ∆rG' reverse coupling for R_PRPPtm ⇌ ∆rG' forward coupling for R_PRPPtm in the cytoplasm. transformed Gibbs energy of reaction for PRPPtm, no gene assigned.
- 1000 flux forward coupling for R_PRPPtm → 1000 ∆rG' forward coupling for R_PRPPtm + simultaneous use for R_PRPPtm in the cytoplasm. forward use variable for PRPPtm, no gene assigned.
- 1000 flux forward coupling for R_PSCVT → 1000 ∆rG' forward coupling for R_PSCVT in the cytoplasm. forward use variable for PSCVT, no gene assigned.
- ∆rG' for R_PSCVT ⇌ ∆rG' forward coupling for R_PSCVT in the cytoplasm. transformed Gibbs energy of reaction for PSCVT, no gene assigned.
- 1000 flux forward coupling for R_PSERT → 1000 ∆rG' forward coupling for R_PSERT in the cytoplasm. forward use variable for PSERT, no gene assigned.
- ∆rG' for R_PSERT ⇌ ∆rG' forward coupling for R_PSERT in the cytoplasm. transformed Gibbs energy of reaction for PSERT, no gene assigned.
- 1000 flux forward coupling for R_PSER_Lt6 → 1000 ∆rG' forward coupling for R_PSER_Lt6 in the cytoplasm. forward use variable for PSER_Lt6, no gene assigned.
- 1000 flux forward coupling for R_PSP_L → 1000 ∆rG' forward coupling for R_PSP_L in the cytoplasm. forward use variable for PSP_L, no gene assigned.
- ∆rG' for R_PSP_L ⇌ ∆rG' forward coupling for R_PSP_L in the cytoplasm. transformed Gibbs energy of reaction for PSP_L, no gene assigned.
- 1000 flux forward coupling for R_PTE2x → 1000 ∆rG' forward coupling for R_PTE2x in the cytoplasm. forward use variable for PTE2x, no gene assigned.
- ∆rG' for R_PTE2x ⇌ ∆rG' forward coupling for R_PTE2x in the cytoplasm. transformed Gibbs energy of reaction for PTE2x, no gene assigned.
- 1000 flux forward coupling for R_PTE8x → 1000 ∆rG' forward coupling for R_PTE8x in the cytoplasm. forward use variable for PTE8x, no gene assigned.
- ∆rG' for R_PTE8x ⇌ ∆rG' forward coupling for R_PTE8x in the cytoplasm. transformed Gibbs energy of reaction for PTE8x, no gene assigned.
- 1000 flux forward coupling for R_PTE9x → 1000 ∆rG' forward coupling for R_PTE9x in the cytoplasm. forward use variable for PTE9x, no gene assigned.
- ∆rG' for R_PTE9x ⇌ ∆rG' forward coupling for R_PTE9x in the cytoplasm. transformed Gibbs energy of reaction for PTE9x, no gene assigned.
- 1000 flux forward coupling for R_PTRCt3i → 1000 ∆rG' forward coupling for R_PTRCt3i in the cytoplasm. forward use variable for PTRCt3i, no gene assigned.
- ∆rG' for R_PTRCt3i ⇌ ∆rG' forward coupling for R_PTRCt3i in the cytoplasm. transformed Gibbs energy of reaction for PTRCt3i, no gene assigned.
- 1000 flux forward coupling for R_PTRCtex2 → 1000 ∆rG' forward coupling for R_PTRCtex2 in the cytoplasm. forward use variable for PTRCtex2, no gene assigned.
- ∆rG' for R_PTRCtex2 ⇌ ∆rG' forward coupling for R_PTRCtex2 in the cytoplasm. transformed Gibbs energy of reaction for PTRCtex2, no gene assigned.
- 1000 flux forward coupling for R_PYAM5PO → 1000 ∆rG' forward coupling for R_PYAM5PO in the cytoplasm. forward use variable for PYAM5PO, no gene assigned.
- ∆rG' for R_PYAM5PO ⇌ ∆rG' forward coupling for R_PYAM5PO in the cytoplasm. transformed Gibbs energy of reaction for PYAM5PO, no gene assigned.
- 1000 flux forward coupling for R_PYDAMK → 1000 ∆rG' forward coupling for R_PYDAMK in the cytoplasm. forward use variable for PYDAMK, no gene assigned.
- ∆rG' for R_PYDAMK ⇌ ∆rG' forward coupling for R_PYDAMK in the cytoplasm. transformed Gibbs energy of reaction for PYDAMK, no gene assigned.
- 1000 flux forward coupling for R_PYDXK → 1000 ∆rG' forward coupling for R_PYDXK in the cytoplasm. forward use variable for PYDXK, no gene assigned.
- ∆rG' for R_PYDXK ⇌ ∆rG' forward coupling for R_PYDXK in the cytoplasm. transformed Gibbs energy of reaction for PYDXK, no gene assigned.
- 1000 flux forward coupling for R_PYDXNK → 1000 ∆rG' forward coupling for R_PYDXNK in the cytoplasm. forward use variable for PYDXNK, no gene assigned.
- ∆rG' for R_PYDXNK ⇌ ∆rG' forward coupling for R_PYDXNK in the cytoplasm. transformed Gibbs energy of reaction for PYDXNK, no gene assigned.
- 1000 flux forward coupling for R_PYDXNO → 1000 ∆rG' forward coupling for R_PYDXNO in the cytoplasm. forward use variable for PYDXNO, no gene assigned.
- ∆rG' for R_PYDXNO ⇌ ∆rG' forward coupling for R_PYDXNO in the cytoplasm. transformed Gibbs energy of reaction for PYDXNO, no gene assigned.
- 1000 flux forward coupling for R_PYDXO → 1000 ∆rG' forward coupling for R_PYDXO in the cytoplasm. forward use variable for PYDXO, no gene assigned.
- ∆rG' for R_PYDXO ⇌ ∆rG' forward coupling for R_PYDXO in the cytoplasm. transformed Gibbs energy of reaction for PYDXO, no gene assigned.
- 1000 flux reverse coupling for R_PYDXOR → 1000 ∆rG' reverse coupling for R_PYDXOR + simultaneous use for R_PYDXOR in the cytoplasm. reverse use variable for PYDXOR, no gene assigned.
- ∆rG' for R_PYDXOR + ∆rG' reverse coupling for R_PYDXOR ⇌ ∆rG' forward coupling for R_PYDXOR in the cytoplasm. transformed Gibbs energy of reaction for PYDXOR, no gene assigned.
- 1000 flux forward coupling for R_PYDXOR → 1000 ∆rG' forward coupling for R_PYDXOR + simultaneous use for R_PYDXOR in the cytoplasm. forward use variable for PYDXOR, no gene assigned.
- 1000 flux reverse coupling for R_PYDXS → 1000 ∆rG' reverse coupling for R_PYDXS + simultaneous use for R_PYDXS in the cytoplasm. reverse use variable for PYDXS, no gene assigned.
- ∆rG' for R_PYDXS + ∆rG' reverse coupling for R_PYDXS ⇌ ∆rG' forward coupling for R_PYDXS in the cytoplasm. transformed Gibbs energy of reaction for PYDXS, no gene assigned.
- 1000 flux forward coupling for R_PYDXS → 1000 ∆rG' forward coupling for R_PYDXS + simultaneous use for R_PYDXS in the cytoplasm. forward use variable for PYDXS, no gene assigned.
- 1000 flux forward coupling for R_PYK → 1000 ∆rG' forward coupling for R_PYK in the cytoplasm. forward use variable for PYK, no gene assigned.
- ∆rG' for R_PYK ⇌ ∆rG' forward coupling for R_PYK in the cytoplasm. transformed Gibbs energy of reaction for PYK, no gene assigned.
- 1000 flux forward coupling for R_PYRDC → 1000 ∆rG' forward coupling for R_PYRDC in the cytoplasm. forward use variable for PYRDC, no gene assigned.
- ∆rG' for R_PYRDC ⇌ ∆rG' forward coupling for R_PYRDC in the cytoplasm. transformed Gibbs energy of reaction for PYRDC, no gene assigned.
- 1000 flux forward coupling for R_PYRDC2 → 1000 ∆rG' forward coupling for R_PYRDC2 in the cytoplasm. forward use variable for PYRDC2, no gene assigned.
- ∆rG' for R_PYRDC2 ⇌ ∆rG' forward coupling for R_PYRDC2 in the cytoplasm. transformed Gibbs energy of reaction for PYRDC2, no gene assigned.
- 1000 flux reverse coupling for R_PYRt2 → 1000 ∆rG' reverse coupling for R_PYRt2 + simultaneous use for R_PYRt2 in the cytoplasm. reverse use variable for PYRt2, no gene assigned.
- ∆rG' for R_PYRt2 + ∆rG' reverse coupling for R_PYRt2 ⇌ ∆rG' forward coupling for R_PYRt2 in the cytoplasm. transformed Gibbs energy of reaction for PYRt2, no gene assigned.
- 1000 flux forward coupling for R_PYRt2 → 1000 ∆rG' forward coupling for R_PYRt2 + simultaneous use for R_PYRt2 in the cytoplasm. forward use variable for PYRt2, no gene assigned.
- 1000 flux forward coupling for R_PYRt2m → 1000 ∆rG' forward coupling for R_PYRt2m in the cytoplasm. forward use variable for PYRt2m, no gene assigned.
- ∆rG' for R_PYRt2m ⇌ ∆rG' forward coupling for R_PYRt2m in the cytoplasm. transformed Gibbs energy of reaction for PYRt2m, no gene assigned.
- 1000 flux reverse coupling for R_QULNtm → 1000 ∆rG' reverse coupling for R_QULNtm + simultaneous use for R_QULNtm in the cytoplasm. reverse use variable for QULNtm, no gene assigned.
- ∆rG' for R_QULNtm + ∆rG' reverse coupling for R_QULNtm ⇌ ∆rG' forward coupling for R_QULNtm in the cytoplasm. transformed Gibbs energy of reaction for QULNtm, no gene assigned.
- 1000 flux forward coupling for R_QULNtm → 1000 ∆rG' forward coupling for R_QULNtm + simultaneous use for R_QULNtm in the cytoplasm. forward use variable for QULNtm, no gene assigned.
- 1000 flux forward coupling for R_RBFK → 1000 ∆rG' forward coupling for R_RBFK in the cytoplasm. forward use variable for RBFK, no gene assigned.
- ∆rG' for R_RBFK ⇌ ∆rG' forward coupling for R_RBFK in the cytoplasm. transformed Gibbs energy of reaction for RBFK, no gene assigned.
- 1000 flux forward coupling for R_RBFKm → 1000 ∆rG' forward coupling for R_RBFKm in the cytoplasm. forward use variable for RBFKm, no gene assigned.
- ∆rG' for R_RBFKm ⇌ ∆rG' forward coupling for R_RBFKm in the cytoplasm. transformed Gibbs energy of reaction for RBFKm, no gene assigned.
- 1000 flux forward coupling for R_RBK → 1000 ∆rG' forward coupling for R_RBK in the cytoplasm. forward use variable for RBK, no gene assigned.
- ∆rG' for R_RBK ⇌ ∆rG' forward coupling for R_RBK in the cytoplasm. transformed Gibbs energy of reaction for RBK, no gene assigned.
- 1000 flux reverse coupling for R_RE1317C → 1000 ∆rG' reverse coupling for R_RE1317C + simultaneous use for R_RE1317C in the cytoplasm. reverse use variable for RE1317C, no gene assigned.
- ∆rG' for R_RE1317C + ∆rG' reverse coupling for R_RE1317C ⇌ ∆rG' forward coupling for R_RE1317C in the cytoplasm. transformed Gibbs energy of reaction for RE1317C, no gene assigned.
- 1000 flux forward coupling for R_RE1317C → 1000 ∆rG' forward coupling for R_RE1317C + simultaneous use for R_RE1317C in the cytoplasm. forward use variable for RE1317C, no gene assigned.
- 1000 flux forward coupling for R_RIBFLVtm → 1000 ∆rG' forward coupling for R_RIBFLVtm in the cytoplasm. forward use variable for RIBFLVtm, no gene assigned.
- ∆rG' for R_RIBFLVtm ⇌ ∆rG' forward coupling for R_RIBFLVtm in the cytoplasm. transformed Gibbs energy of reaction for RIBFLVtm, no gene assigned.
- 1000 flux forward coupling for R_RIBt → 1000 ∆rG' forward coupling for R_RIBt in the cytoplasm. forward use variable for RIBt, no gene assigned.
- 1000 flux reverse coupling for R_RPE → 1000 ∆rG' reverse coupling for R_RPE + simultaneous use for R_RPE in the cytoplasm. reverse use variable for RPE, no gene assigned.
- ∆rG' for R_RPE + ∆rG' reverse coupling for R_RPE ⇌ ∆rG' forward coupling for R_RPE in the cytoplasm. transformed Gibbs energy of reaction for RPE, no gene assigned.
- 1000 flux forward coupling for R_RPE → 1000 ∆rG' forward coupling for R_RPE + simultaneous use for R_RPE in the cytoplasm. forward use variable for RPE, no gene assigned.
- 1000 flux reverse coupling for R_RPI → 1000 ∆rG' reverse coupling for R_RPI + simultaneous use for R_RPI in the cytoplasm. reverse use variable for RPI, no gene assigned.
- ∆rG' for R_RPI + ∆rG' reverse coupling for R_RPI ⇌ ∆rG' forward coupling for R_RPI in the cytoplasm. transformed Gibbs energy of reaction for RPI, no gene assigned.
- 1000 flux forward coupling for R_RPI → 1000 ∆rG' forward coupling for R_RPI + simultaneous use for R_RPI in the cytoplasm. forward use variable for RPI, no gene assigned.
- 1000 flux forward coupling for R_SACCD2 → 1000 ∆rG' forward coupling for R_SACCD2 in the cytoplasm. forward use variable for SACCD2, no gene assigned.
- ∆rG' for R_SACCD2 ⇌ ∆rG' forward coupling for R_SACCD2 in the cytoplasm. transformed Gibbs energy of reaction for SACCD2, no gene assigned.
- 1000 flux forward coupling for R_SAM24MT → 1000 ∆rG' forward coupling for R_SAM24MT in the cytoplasm. forward use variable for SAM24MT, no gene assigned.
- ∆rG' for R_SAM24MT ⇌ ∆rG' forward coupling for R_SAM24MT in the cytoplasm. transformed Gibbs energy of reaction for SAM24MT, no gene assigned.
- 1000 flux forward coupling for R_SBP → 1000 ∆rG' forward coupling for R_SBP in the cytoplasm. forward use variable for SBP, no gene assigned.
- ∆rG' for R_SBP ⇌ ∆rG' forward coupling for R_SBP in the cytoplasm. transformed Gibbs energy of reaction for SBP, no gene assigned.
- 1000 flux forward coupling for R_SBPP1er → 1000 ∆rG' forward coupling for R_SBPP1er in the cytoplasm. forward use variable for SBPP1er, no gene assigned.
- ∆rG' for R_SBPP1er ⇌ ∆rG' forward coupling for R_SBPP1er in the cytoplasm. transformed Gibbs energy of reaction for SBPP1er, no gene assigned.
- 1000 flux forward coupling for R_SBPP2er → 1000 ∆rG' forward coupling for R_SBPP2er in the cytoplasm. forward use variable for SBPP2er, no gene assigned.
- ∆rG' for R_SBPP2er ⇌ ∆rG' forward coupling for R_SBPP2er in the cytoplasm. transformed Gibbs energy of reaction for SBPP2er, no gene assigned.
- 1000 flux forward coupling for R_SBTD_D2 → 1000 ∆rG' forward coupling for R_SBTD_D2 in the cytoplasm. forward use variable for SBTD_D2, no gene assigned.
- ∆rG' for R_SBTD_D2 ⇌ ∆rG' forward coupling for R_SBTD_D2 in the cytoplasm. transformed Gibbs energy of reaction for SBTD_D2, no gene assigned.
- 1000 flux forward coupling for R_SBTD_L → 1000 ∆rG' forward coupling for R_SBTD_L in the cytoplasm. forward use variable for SBTD_L, no gene assigned.
- ∆rG' for R_SBTD_L ⇌ ∆rG' forward coupling for R_SBTD_L in the cytoplasm. transformed Gibbs energy of reaction for SBTD_L, no gene assigned.
- 1000 flux reverse coupling for R_SBT_Dt → 1000 ∆rG' reverse coupling for R_SBT_Dt + simultaneous use for R_SBT_Dt in the cytoplasm. reverse use variable for SBT_Dt, no gene assigned.
- ∆rG' for R_SBT_Dt + ∆rG' reverse coupling for R_SBT_Dt ⇌ ∆rG' forward coupling for R_SBT_Dt in the cytoplasm. transformed Gibbs energy of reaction for SBT_Dt, no gene assigned.
- 1000 flux forward coupling for R_SBT_Dt → 1000 ∆rG' forward coupling for R_SBT_Dt + simultaneous use for R_SBT_Dt in the cytoplasm. forward use variable for SBT_Dt, no gene assigned.
- 1000 flux reverse coupling for R_SBT_Lt → 1000 ∆rG' reverse coupling for R_SBT_Lt + simultaneous use for R_SBT_Lt in the cytoplasm. reverse use variable for SBT_Lt, no gene assigned.
- ∆rG' for R_SBT_Lt + ∆rG' reverse coupling for R_SBT_Lt ⇌ ∆rG' forward coupling for R_SBT_Lt in the cytoplasm. transformed Gibbs energy of reaction for SBT_Lt, no gene assigned.
- 1000 flux forward coupling for R_SBT_Lt → 1000 ∆rG' forward coupling for R_SBT_Lt + simultaneous use for R_SBT_Lt in the cytoplasm. forward use variable for SBT_Lt, no gene assigned.
- 1000 flux forward coupling for R_SERAT → 1000 ∆rG' forward coupling for R_SERAT in the cytoplasm. forward use variable for SERAT, no gene assigned.
- ∆rG' for R_SERAT ⇌ ∆rG' forward coupling for R_SERAT in the cytoplasm. transformed Gibbs energy of reaction for SERAT, no gene assigned.
- 1000 flux forward coupling for R_SERD_D → 1000 ∆rG' forward coupling for R_SERD_D in the cytoplasm. forward use variable for SERD_D, no gene assigned.
- 1000 flux forward coupling for R_SERD_L → 1000 ∆rG' forward coupling for R_SERD_L in the cytoplasm. forward use variable for SERD_L, no gene assigned.
- ∆rG' for R_SERD_L ⇌ ∆rG' forward coupling for R_SERD_L in the cytoplasm. transformed Gibbs energy of reaction for SERD_L, no gene assigned.
- 1000 flux forward coupling for R_SERt2r → 1000 ∆rG' forward coupling for R_SERt2r in the cytoplasm. forward use variable for SERt2r, no gene assigned.
- 1000 flux reverse coupling for R_SERtm → 1000 ∆rG' reverse coupling for R_SERtm + simultaneous use for R_SERtm in the cytoplasm. reverse use variable for SERtm, no gene assigned.
- ∆rG' for R_SERtm + ∆rG' reverse coupling for R_SERtm ⇌ ∆rG' forward coupling for R_SERtm in the cytoplasm. transformed Gibbs energy of reaction for SERtm, no gene assigned.
- 1000 flux forward coupling for R_SERtm → 1000 ∆rG' forward coupling for R_SERtm + simultaneous use for R_SERtm in the cytoplasm. forward use variable for SERtm, no gene assigned.
- 1000 flux forward coupling for R_SFGTHi → 1000 ∆rG' forward coupling for R_SFGTHi in the cytoplasm. forward use variable for SFGTHi, no gene assigned.
- ∆rG' for R_SFGTHi ⇌ ∆rG' forward coupling for R_SFGTHi in the cytoplasm. transformed Gibbs energy of reaction for SFGTHi, no gene assigned.
- 1000 flux forward coupling for R_SGPL11r → 1000 ∆rG' forward coupling for R_SGPL11r in the cytoplasm. forward use variable for SGPL11r, no gene assigned.
- ∆rG' for R_SGPL11r ⇌ ∆rG' forward coupling for R_SGPL11r in the cytoplasm. transformed Gibbs energy of reaction for SGPL11r, no gene assigned.
- 1000 flux forward coupling for R_SHK3Dr → 1000 ∆rG' forward coupling for R_SHK3Dr in the cytoplasm. forward use variable for SHK3Dr, no gene assigned.
- ∆rG' for R_SHK3Dr ⇌ ∆rG' forward coupling for R_SHK3Dr in the cytoplasm. transformed Gibbs energy of reaction for SHK3Dr, no gene assigned.
- 1000 flux forward coupling for R_SHKK → 1000 ∆rG' forward coupling for R_SHKK in the cytoplasm. forward use variable for SHKK, no gene assigned.
- ∆rG' for R_SHKK ⇌ ∆rG' forward coupling for R_SHKK in the cytoplasm. transformed Gibbs energy of reaction for SHKK, no gene assigned.
- 1000 flux forward coupling for R_SHSL1 → 1000 ∆rG' forward coupling for R_SHSL1 in the cytoplasm. forward use variable for SHSL1, no gene assigned.
- ∆rG' for R_SHSL1 ⇌ ∆rG' forward coupling for R_SHSL1 in the cytoplasm. transformed Gibbs energy of reaction for SHSL1, no gene assigned.
- 1000 flux reverse coupling for R_SHSL2 → 1000 ∆rG' reverse coupling for R_SHSL2 + simultaneous use for R_SHSL2 in the cytoplasm. reverse use variable for SHSL2, no gene assigned.
- ∆rG' for R_SHSL2 + ∆rG' reverse coupling for R_SHSL2 ⇌ ∆rG' forward coupling for R_SHSL2 in the cytoplasm. transformed Gibbs energy of reaction for SHSL2, no gene assigned.
- 1000 flux forward coupling for R_SHSL2 → 1000 ∆rG' forward coupling for R_SHSL2 + simultaneous use for R_SHSL2 in the cytoplasm. forward use variable for SHSL2, no gene assigned.
- 1000 flux forward coupling for R_SHSL4r → 1000 ∆rG' forward coupling for R_SHSL4r in the cytoplasm. forward use variable for SHSL4r, no gene assigned.
- ∆rG' for R_SHSL4r ⇌ ∆rG' forward coupling for R_SHSL4r in the cytoplasm. transformed Gibbs energy of reaction for SHSL4r, no gene assigned.
- 1000 flux forward coupling for R_SPMDAT1 → 1000 ∆rG' forward coupling for R_SPMDAT1 in the cytoplasm. forward use variable for SPMDAT1, no gene assigned.
- ∆rG' for R_SPMDAT1 ⇌ ∆rG' forward coupling for R_SPMDAT1 in the cytoplasm. transformed Gibbs energy of reaction for SPMDAT1, no gene assigned.
- 1000 flux forward coupling for R_SPMDt3i → 1000 ∆rG' forward coupling for R_SPMDt3i in the cytoplasm. forward use variable for SPMDt3i, no gene assigned.
- ∆rG' for R_SPMDt3i ⇌ ∆rG' forward coupling for R_SPMDt3i in the cytoplasm. transformed Gibbs energy of reaction for SPMDt3i, no gene assigned.
- 1000 flux forward coupling for R_SPMDtex2 → 1000 ∆rG' forward coupling for R_SPMDtex2 in the cytoplasm. forward use variable for SPMDtex2, no gene assigned.
- ∆rG' for R_SPMDtex2 ⇌ ∆rG' forward coupling for R_SPMDtex2 in the cytoplasm. transformed Gibbs energy of reaction for SPMDtex2, no gene assigned.
- 1000 flux forward coupling for R_SPODM → 1000 ∆rG' forward coupling for R_SPODM in the cytoplasm. forward use variable for SPODM, no gene assigned.
- 1000 flux forward coupling for R_SPODMm → 1000 ∆rG' forward coupling for R_SPODMm in the cytoplasm. forward use variable for SPODMm, no gene assigned.
- 1000 flux reverse coupling for R_SPRMt2i → 1000 ∆rG' reverse coupling for R_SPRMt2i + simultaneous use for R_SPRMt2i in the cytoplasm. reverse use variable for SPRMt2i, no gene assigned.
- ∆rG' for R_SPRMt2i + ∆rG' reverse coupling for R_SPRMt2i ⇌ ∆rG' forward coupling for R_SPRMt2i in the cytoplasm. transformed Gibbs energy of reaction for SPRMt2i, no gene assigned.
- 1000 flux forward coupling for R_SPRMt2i → 1000 ∆rG' forward coupling for R_SPRMt2i + simultaneous use for R_SPRMt2i in the cytoplasm. forward use variable for SPRMt2i, no gene assigned.
- 1000 flux reverse coupling for R_SQ23EPXter → 1000 ∆rG' reverse coupling for R_SQ23EPXter + simultaneous use for R_SQ23EPXter in the cytoplasm. reverse use variable for SQ23EPXter, no gene assigned.
- ∆rG' for R_SQ23EPXter + ∆rG' reverse coupling for R_SQ23EPXter ⇌ ∆rG' forward coupling for R_SQ23EPXter in the cytoplasm. transformed Gibbs energy of reaction for SQ23EPXter, no gene assigned.
- 1000 flux forward coupling for R_SQ23EPXter → 1000 ∆rG' forward coupling for R_SQ23EPXter + simultaneous use for R_SQ23EPXter in the cytoplasm. forward use variable for SQ23EPXter, no gene assigned.
- 1000 flux forward coupling for R_SQLEr → 1000 ∆rG' forward coupling for R_SQLEr in the cytoplasm. forward use variable for SQLEr, no gene assigned.
- ∆rG' for R_SQLEr ⇌ ∆rG' forward coupling for R_SQLEr in the cytoplasm. transformed Gibbs energy of reaction for SQLEr, no gene assigned.
- 1000 flux forward coupling for R_SQLErx → 1000 ∆rG' forward coupling for R_SQLErx in the cytoplasm. forward use variable for SQLErx, no gene assigned.
- ∆rG' for R_SQLErx ⇌ ∆rG' forward coupling for R_SQLErx in the cytoplasm. transformed Gibbs energy of reaction for SQLErx, no gene assigned.
- 1000 flux forward coupling for R_SQLS → 1000 ∆rG' forward coupling for R_SQLS in the cytoplasm. forward use variable for SQLS, no gene assigned.
- ∆rG' for R_SQLS ⇌ ∆rG' forward coupling for R_SQLS in the cytoplasm. transformed Gibbs energy of reaction for SQLS, no gene assigned.
- 1000 flux reverse coupling for R_SQLter → 1000 ∆rG' reverse coupling for R_SQLter + simultaneous use for R_SQLter in the cytoplasm. reverse use variable for SQLter, no gene assigned.
- ∆rG' for R_SQLter + ∆rG' reverse coupling for R_SQLter ⇌ ∆rG' forward coupling for R_SQLter in the cytoplasm. transformed Gibbs energy of reaction for SQLter, no gene assigned.
- 1000 flux forward coupling for R_SQLter → 1000 ∆rG' forward coupling for R_SQLter + simultaneous use for R_SQLter in the cytoplasm. forward use variable for SQLter, no gene assigned.
- 1000 flux reverse coupling for R_SRB_Lt → 1000 ∆rG' reverse coupling for R_SRB_Lt + simultaneous use for R_SRB_Lt in the cytoplasm. reverse use variable for SRB_Lt, no gene assigned.
- ∆rG' for R_SRB_Lt + ∆rG' reverse coupling for R_SRB_Lt ⇌ ∆rG' forward coupling for R_SRB_Lt in the cytoplasm. transformed Gibbs energy of reaction for SRB_Lt, no gene assigned.
- 1000 flux forward coupling for R_SRB_Lt → 1000 ∆rG' forward coupling for R_SRB_Lt + simultaneous use for R_SRB_Lt in the cytoplasm. forward use variable for SRB_Lt, no gene assigned.
- 1000 flux forward coupling for R_SSALy → 1000 ∆rG' forward coupling for R_SSALy in the cytoplasm. forward use variable for SSALy, no gene assigned.
- ∆rG' for R_SSALy ⇌ ∆rG' forward coupling for R_SSALy in the cytoplasm. transformed Gibbs energy of reaction for SSALy, no gene assigned.
- 1000 flux forward coupling for R_STACHGALACT → 1000 ∆rG' forward coupling for R_STACHGALACT in the cytoplasm. forward use variable for STACHGALACT, no gene assigned.
- ∆rG' for R_STACHGALACT ⇌ ∆rG' forward coupling for R_STACHGALACT in the cytoplasm. transformed Gibbs energy of reaction for STACHGALACT, no gene assigned.
- 1000 flux forward coupling for R_STCOATxc → 1000 ∆rG' forward coupling for R_STCOATxc in the cytoplasm. forward use variable for STCOATxc, no gene assigned.
- ∆rG' for R_STCOATxc ⇌ ∆rG' forward coupling for R_STCOATxc in the cytoplasm. transformed Gibbs energy of reaction for STCOATxc, no gene assigned.
- 1000 flux reverse coupling for R_SUCCt → 1000 ∆rG' reverse coupling for R_SUCCt + simultaneous use for R_SUCCt in the cytoplasm. reverse use variable for SUCCt, no gene assigned.
- ∆rG' for R_SUCCt + ∆rG' reverse coupling for R_SUCCt ⇌ ∆rG' forward coupling for R_SUCCt in the cytoplasm. transformed Gibbs energy of reaction for SUCCt, no gene assigned.
- 1000 flux forward coupling for R_SUCCt → 1000 ∆rG' forward coupling for R_SUCCt + simultaneous use for R_SUCCt in the cytoplasm. forward use variable for SUCCt, no gene assigned.
- 1000 flux forward coupling for R_SUCCtm → 1000 ∆rG' forward coupling for R_SUCCtm in the cytoplasm. forward use variable for SUCCtm, no gene assigned.
- ∆rG' for R_SUCCtm ⇌ ∆rG' forward coupling for R_SUCCtm in the cytoplasm. transformed Gibbs energy of reaction for SUCCtm, no gene assigned.
- 1000 flux reverse coupling for R_SUCD2_u6m → 1000 ∆rG' reverse coupling for R_SUCD2_u6m + simultaneous use for R_SUCD2_u6m in the cytoplasm. reverse use variable for SUCD2_u6m, no gene assigned.
- ∆rG' for R_SUCD2_u6m + ∆rG' reverse coupling for R_SUCD2_u6m ⇌ ∆rG' forward coupling for R_SUCD2_u6m in the cytoplasm. transformed Gibbs energy of reaction for SUCD2_u6m, no gene assigned.
- 1000 flux forward coupling for R_SUCD2_u6m → 1000 ∆rG' forward coupling for R_SUCD2_u6m + simultaneous use for R_SUCD2_u6m in the cytoplasm. forward use variable for SUCD2_u6m, no gene assigned.
- 1000 flux forward coupling for R_SUCFUMtm → 1000 ∆rG' forward coupling for R_SUCFUMtm in the cytoplasm. forward use variable for SUCFUMtm, no gene assigned.
- ∆rG' for R_SUCFUMtm ⇌ ∆rG' forward coupling for R_SUCFUMtm in the cytoplasm. transformed Gibbs energy of reaction for SUCFUMtm, no gene assigned.
- 1000 flux reverse coupling for R_SUCOAACTrm → 1000 ∆rG' reverse coupling for R_SUCOAACTrm + simultaneous use for R_SUCOAACTrm in the cytoplasm. reverse use variable for SUCOAACTrm, no gene assigned.